Thiamine metabolism in Gardnerella greenwoodii 101
Subsystem of 904144.3 (emmamglass/bacterialvaginosis_interactions), a genome-scale metabolic model of Gardnerella greenwoodii 101. It holds 7 reactions and 5 genes.
The model file names no subsystems; reactions are grouped by the subsystem or pathway that their identifiers have in BiGG, VMH, KEGG or MetaCyc, so a group may be only a fragment of its pathway.
The model names genes by KEGG entries, such as gva:HMPREF0424_1286. These are probably homologs, not this organism's own genes.

- Glycine → Iminoglycine + 2 H+ in the cytosol. glycine oxidase (EC 1.4.3.19), encoded by gva:HMPREF0424_1286.
- Toxopyrimidine + ATP ⇌ ADP + H+ + 4-Amino-5-phosphomethyl-2-methylpyrimidine in the cytosol. Hydroxymethylpyrimidine Kinase (Phosphorylating) (EC 2.7.1.49), encoded by gva:HMPREF0424_1159.
- 4-Amino-5-phosphomethyl-2-methylpyrimidine + ATP ⇌ 4-Amino-2-methyl-5-diphosphomethylpyrimidine + ADP in the cytosol. Hydroxymethylpyrimidine Phosphokinase (EC 2.7.4.7), encoded by gva:HMPREF0424_1159.
- 4-Methyl-5--2-hydroxyethyl-thiazole + ATP ⇌ 4-Methyl-5--2-phosphoethyl-thiazole + ADP + H+ in the cytosol. Hydroxyethylthiazole Kinase (EC 2.7.1.50), encoded by gva:HMPREF0424_1158.
- Thiamine phosphate + H2O → Thiamin + Phosphate + H+ in the cytosol. Rxnqt-4191.D (EC 3.1.3.-, 3.1.3.100, 3.1.3.2), encoded by psuu:Psuf_007680.
- ATP + Thiamin ⇌ AMP + TPP + H+ in the cytosol. Thiamine Pyrophosphokinase (EC 2.7.6.2), encoded by gva:HMPREF0424_0473.
- TPP + H2O ⇌ Phosphate + H+ + Thiamine phosphate in the cytosol. Thiamin Diphosphate Phosphohydrolase (EC 3.6.1.15), encoded by psuu:Psuf_007680.